One subsystem of iECB_1328 (pascalaldo/bigg_models_data), a genome-scale metabolic model of an organism or community that the file does not name: 14 reactions and 14 genes.
The model file names no subsystems; reactions are grouped by the subsystem or pathway that their identifiers have in BiGG, VMH, KEGG or MetaCyc, so a group may be only a fragment of its pathway.

1. D-serine dehydrogenase
   NADP+ + D-Serine <=> 2-Aminomalonate semialdehyde + H+ + NADPH  (cytosol)
   Genes: ECB_01498

2. L-serine dehydrogenase, EC 1.1.1.276
   NADP+ + L-Serine <=> 2-Aminomalonate semialdehyde + H+ + NADPH  (cytosol)
   Genes: ECB_01498

3. glycerate kinase, EC 2.7.1.165, 2.7.1.31
   ATP + (R)-Glycerate => D-Glycerate 2-phosphate + ADP + H+  (cytosol)
   Genes: ECB_02989

4. N-methyltryptophan oxidase, EC 1.5.3.2
   N-Methyltryptophan + H2O + O2 => Formaldehyde + Hydrogen peroxide + L-Tryptophan  (cytosol)
   Genes: ECB_01055

5. phosphoglycerate dehydrogenase, EC 1.1.1.95
   3-Phospho-D-glycerate + NAD+ => 3-Phosphohydroxypyruvate + H+ + NADH  (cytosol)
   Genes: ECB_02744

6. phosphoserine transaminase, EC 2.6.1.52
   3-Phosphohydroxypyruvate + L-Glutamate => 2-Oxoglutarate + O-Phospho-L-serine  (cytosol)
   Genes: ECB_00911

7. phosphoserine phosphatase (L-serine), EC 3.1.3.3
   H2O + O-Phospho-L-serine => Phosphate + L-Serine  (cytosol)
   Genes: ECB_04264

8. glycine hydroxymethyltransferase, reversible, EC 2.1.2.1
   L-Serine + 5,6,7,8-Tetrahydrofolate <=> Glycine + H2O + 5,10-Methylenetetrahydrofolate  (cytosol)
   Genes: ECB_02443

9. glycine C-acetyltransferase, EC 2.3.1.29, 2.3.1.37
   Acetyl-CoA + Glycine <=> L-2-Amino-3-oxobutanoate + CoA  (cytosol)
   Genes: ECB_03475

10. L-serine deaminase, EC 4.3.1.15, 4.3.1.17, 4.3.1.19
   L-Serine => Ammonium + Pyruvate  (cytosol)
   Genes: ECB_02979 or ECB_01784 or ECB_01784 or ECB_03592

11. phospho-L-serine phosphatase (periplasmic), EC 3.1.3.3
   H2O + O-Phospho-L-serine => Phosphate + L-Serine  (periplasm)
   Genes: ECB_03927

12. sarcosine oxidase, EC 1.5.3.1
   H2O + O2 + Sarcosine => Formaldehyde + Glycine + Hydrogen peroxide  (cytosol)
   Genes: ECB_01055

13. D-serine deaminase, EC 4.3.1.18
   D-Serine => Ammonium + Pyruvate  (cytosol)
   Genes: ECB_02276

14. L-threonine dehydrogenase, EC 1.1.1.103
   NAD+ + L-Threonine => L-2-Amino-3-oxobutanoate + H+ + NADH  (cytosol)
   Genes: ECB_03474

Genes: ECB_01498, ECB_02443, ECB_03475, ECB_02989, ECB_01055, ECB_02744, ECB_00911, ECB_04264, ECB_03927, ECB_02276, ECB_02979, ECB_01784, ECB_03592, ECB_03474

Subsystem: Glycine and Serine Metabolism